One subsystem of Path2Models BMID000000142831, a genome-scale metabolic model of Providencia stuartii (strain MRSN 2154): 22 reactions and 23 genes.
The model assigns no subsystems; reactions are grouped by the KEGG pathway of their KEGG reaction, so a group may be only a fragment of its pathway. Arrows are two-way because the pipeline did not curate directions.

1. alpha-D-Glucose 6-phosphate ketol-isomerase, EC 5.3.1.9
   beta-D-fructofuranose 6-phosphate(2-) <=> alpha-D-glucose 6-phosphate(2-)  (intracellular)
   Genes: S70_08400

2. alpha-D-Glucose 1-phosphate 1,6-phosphomutase, EC 5.4.2.10, 5.4.2.2, 5.4.2.5, 5.4.2.6, 5.4.2.8
   alpha-D-glucose 6-phosphate(2-) <=> alpha-D-glucose 1-phosphate(2-)  (intracellular)
   Genes: S70_17105

3. UTP:alpha-D-glucose-1-phosphate uridylyltransferase, EC 2.7.7.9
   H(+) + diphosphate(3-) + UDP-D-glucose(2-) <=> H(+) + UTP (3-) + alpha-D-glucose 1-phosphate(2-)  (intracellular)
   Genes: S70_00665

4. UDP-glucose glucophosphohydrolase, EC 3.6.1.45, 3.6.1.8, 3.6.1.9
   H2O + UDP-D-glucose(2-) <=> 2 H(+) + UMP(2-) + alpha-D-glucose 1-phosphate(2-)  (intracellular)
   Genes: S70_05025

5. ATP:alpha-D-glucose-1-phosphate adenylyltransferase, EC 2.7.7.27
   H(+) + ATP + alpha-D-glucose 1-phosphate(2-) <=> diphosphate(3-) + ADP-D-glucose  (intracellular)
   Genes: S70_04200

6. ADP-glucose:1,4-alpha-D-glucan 4-alpha-D-glucosyltransferase, EC 2.4.1.21
   linear maltodextrin + ADP <=> ADP-D-glucose + linear maltodextrin  (intracellular)
   Genes: S70_09440

7. 1,4-alpha-D-Glucan:1,4-alpha-D-glucan 6-alpha-D-(1,4-alpha-D-glucano)-transferase, EC 2.4.1.18
   linear maltodextrin <=> starch  (intracellular)
   Genes: S70_09435

8. 1,4-alpha-D-Glucan glucohydrolase, EC 3.2.1.10, 3.2.1.3
   starch + H2O <=> starch + alpha-D-glucose  (intracellular)
   Genes: S70_09615

9. 1,4-alpha-D-Glucan:orthophosphate alpha-D-glucosyltransferase, EC 2.4.1.1
   linear maltodextrin + alpha-D-glucose 1-phosphate(2-) <=> starch + phosphate  (intracellular)
   Genes: S70_04205

10. sucrose alpha-glucohydrolase, EC 3.2.1.20, 3.2.1.21, 3.2.1.22, 3.2.1.26, 3.2.1.48
   sucrose + H2O <=> beta-D-fructofuranose + alpha-D-glucose  (intracellular)
   Genes: S70_05315

11. ATP:alpha-D-glucose 6-phosphotransferase, EC 2.7.1.1, 2.7.1.2
   H(+) + alpha-D-glucose 6-phosphate(2-) + ADP <=> ATP + alpha-D-glucose  (intracellular)
   Genes: S70_09630

12. alpha-D-Glucose 6-phosphate phosphohydrolase, EC 3.1.3.9
   H2O + alpha-D-glucose 6-phosphate(2-) <=> phosphate + alpha-D-glucose  (intracellular)
   Genes: S70_09630

13. D-Glucose-1-phosphate:D-glucose-1-phosphate 6-phosphotransferase, EC 2.7.1.41
   alpha-D-glucose 1,6-bisphosphate(4-) + alpha-D-glucose <=> 2 alpha-D-glucose 1-phosphate(2-)  (intracellular)
   Genes: S70_17690

14. ATP:D-fructose 6-phosphotransferase, EC 2.7.1.1, 2.7.1.4
   H(+) + ADP + beta-D-fructofuranose 6-phosphate(2-) <=> beta-D-fructofuranose + ATP  (intracellular)
   Genes: S70_05310 or S70_07010

15. Sucrose 6-phosphate fructohydrolase, EC 3.2.1.26, 3.2.1.-
   H2O + Sucrose 6-phosphate <=> beta-D-fructofuranose + alpha-D-glucose 6-phosphate(2-)  (intracellular)
   Genes: S70_05315

16. UDP-glucuronate 4-epimerase, EC 5.1.3.6
   UDP-alpha-D-galacturonate <=> UDP-alpha-D-glucuronate(3-)  (intracellular)
   Genes: S70_10660

17. UDP-glucose:NAD+ 6-oxidoreductase, EC 1.1.1.22
   H2O + UDP-D-glucose(2-) + 2 NAD(+) <=> 3 H(+) + 2 NADH(2-) + UDP-alpha-D-glucuronate(3-)  (intracellular)
   Genes: S70_06185 or S70_10665

18. beta-D-Glucose 1-phosphate 1,6-phosphomutase, EC 5.4.2.6
   beta-D-glucose 1-phosphate(2-) <=> beta-D-glucose 6-phosphate(2-)  (intracellular)
   Genes: S70_05680

19. R02780, EC 2.7.1.69
   2 H(+) + alpha,alpha-trehalose 6-phosphate(2-) + Protein histidine <=> alpha,alpha-trehalose + Protein N(pi)-phospho-L-histidine  (intracellular)
   Genes: S70_02855 or S70_05670

20. Protein-N(pai)-phosphohistidine:sugar N(pai)-phosphotransferase, EC 2.7.1.69
   2 H(+) + maltose 6'-phosphate(2-) + Protein histidine <=> maltose + Protein N(pi)-phospho-L-histidine  (intracellular)
   Genes: S70_02855 or S70_09920

21. 1,4-(1,3;1,4)-beta-D-Glucan 4-glucanohydrolase, EC 3.2.1.4, 3.2.1.91
   H2O + Cellulose <=> cellobiose + Cellulose  (intracellular)
   Genes: S70_02050

22. UDP-glucose:glycogen 4-alpha-D-glucosyltransferase, EC 2.4.1.12
   UDP + Cellulose <=> UDP-D-glucose(2-) + Cellulose  (intracellular)
   Genes: S70_06480

Genes: S70_08400, S70_17105, S70_00665, S70_06185, S70_10665, S70_05310, S70_07010, S70_05025, S70_05315, S70_02050, S70_06480, S70_10660, S70_04200, S70_09435, S70_05680, S70_09615, S70_04205, S70_09440, S70_02855, S70_05670, S70_09920, S70_09630, S70_17690

Subsystem: Starch and sucrose metabolism